Cardiolipin Biosynthesis CL(16:0/19:0/i-19:0/i-20:0) (SMP0281213)

Organism: Mus musculus
Category: Metabolite Pathway / Metabolic

Summary:
Cardiolipin (CL) is an important component of the inner mitochondrial membrane where it constitutes about 20% of the total lipid composition. It is essential for the optimal function of numerous enzymes that are involved in mitochondrial energy metabolism (Wikipedia). Cardiolipin biosynthesis occurs mainly in the mitochondria, but there also exists an alternative synthesis route for CDP-diacylglycerol that takes place in the endoplasmic reticulum. This second route may supplement this pathway. All membrane-localized enzymes are coloured dark green in the image. First, dihydroxyacetone phosphate (or glycerone phosphate) from glycolysis is used by the cytosolic enzyme glycerol-3-phosphate dehydrogenase [NAD(+)] to synthesize sn-glycerol 3-phosphate. Second, the mitochondrial outer membrane enzyme glycerol-3-phosphate acyltransferase esterifies an acyl-group to the sn-1 position of sn-glycerol 3-phosphate to form 1-acyl-sn-glycerol 3-phosphate (lysophosphatidic acid or LPA). Third, the enzyme 1-acyl-sn-glycerol-3-phosphate acyltransferase converts LPA into phosphatidic acid (PA or 1,2-diacyl-sn-glycerol 3-phosphate) by esterifying an acyl-group to the sn-2 position of the glycerol backbone. PA is then transferred to the inner mitochondrial membrane to continue cardiolipin synthesis. Fourth, magnesium-dependent phosphatidate cytidylyltransferase catalyzes the conversion of PA into CDP-diacylglycerol. Fifth, CDP-diacylglycerol--glycerol-3-phosphate 3-phosphatidyltransferase synthesizes phosphatidylglycerophosphate (PGP). Sixth, phosphatidylglycerophosphatase and protein-tyrosine phosphatase dephosphorylates PGP to form phosphatidylglycerol (PG). Last, cardiolipin synthase catalyzes the synthesis of cardiolipin by transferring a phosphatidyl group from a second CDP-diacylglycerol to PG. It requires a divalent metal cation cofactor.

Proteins:
Glycerol-3-phosphate dehydrogenase [NAD(+)], cytoplasmic (Gpd1, P13707); Glycerol-3-phosphate dehydrogenase [NAD(+)], cytoplasmic (Gpd1, Q5DTS5); 1-Acyl-sn-glycerol-3-phosphate acyltransferase epsilon (Agpat5, Q9D1E8); 1-acyl-sn-glycerol-3-phosphate acyltransferase epsilon (Agpat5, Q8CGN6); Phosphatidate cytidylyltransferase 2 (Cds2, Q99L43); Phosphatidate cytidylyltransferase 2 (Cds2, Q6NSU1); CDP-diacylglycerol--glycerol-3-phosphate 3-phosphatidyltransferase, mitochondrial (Pgs1, Q8BHF7); CDP-diacylglycerol--glycerol-3-phosphate 3-phosphatidyltransferase, mitochondrial (Pgs1, Q8R4R7); Phosphatidylglycerophosphatase and protein-tyrosine phosphatase 1 (Ptpmt1, Q66GT5); Phosphatidylglycerophosphatase and protein-tyrosine phosphatase 1 (Ptpmt1, Q9D622); Glycerol-3-phosphate acyltransferase; Cardiolipin synthase

Genes in the diagram:
Gpam, Crls1

Metabolites:
CDP-DG(i-19:0/i-20:0); Coenzyme A; Cytidine monophosphate; Cytidine triphosphate; Dihydroxyacetone phosphate; Glycerol 3-phosphate; Hydrogen Ion; LysoPA(16:0/0:0); NAD; NADH; Nonadecanoyl-CoA; PG(16:0/16:0); PGP(16:0/19:0); Phosphate; Pyrophosphate; Water

Reactions among these elements:
1. Dihydroxyacetone phosphate + NADH => Glycerol 3-phosphate + NAD; catalyst: Glycerol-3-phosphate dehydrogenase [NAD(+)], cytoplasmic (Gpd1)

References:
PMID 3027100, PMID 3755721, PMID 3015943, PMID 1721057, PMID 16682971, PMID 16141072